One subsystem of Sphingomonas_sp_MAG_02_testmultiplegenomes (TheMEMOLab/SalmonMicrobialGenomeAtlas_SMGA), a genome-scale metabolic model of an organism or community that the file does not name: 3 reactions and 2 genes.

- Dimethylallyl diphosphate + Isopentenyl diphosphate => Geranyl diphosphate + Diphosphate in the cytosol. Dimethylallyltranstransferase (EC 2.5.1.1), no gene assigned.
- Geranyl diphosphate + Isopentenyl diphosphate => Farnesyl diphosphate + Diphosphate in the cytosol. Geranyltranstransferase (EC 2.5.1.10), encoded by Sphingomonas_sp._MAG_02__testmultiplegenomes.RAST.CDS.2423.
- Farnesyl diphosphate + Isopentenyl diphosphate => Diphosphate + trans,trans,cis-Geranylgeranyl diphosphate in the cytosol. Farnesyltranstransferase (Trans, Trans, Cis-Geranylgeranyl Diphosphate-Generating) (EC 2.5.1.-), encoded by Sphingomonas_sp._MAG_02__testmultiplegenomes.RAST.CDS.743.

Genes: Sphingomonas_sp._MAG_02__testmultiplegenomes.RAST.CDS.743, Sphingomonas_sp._MAG_02__testmultiplegenomes.RAST.CDS.2423

Subsystem: Cholesterol metabolism